Path2Models BMID000000141576: D-Arginine and D-ornithine metabolism
Organism: Listeria monocytogenes serovar 1/2a (strain ATCC BAA-679 / EGD-e)
3 reactions and 1 gene.
The model assigns no subsystems; reactions are grouped by the KEGG pathway of their KEGG reaction, so a group may be only a fragment of its pathway. Arrows are two-way because the pipeline did not curate directions.

- D-argininium(1+) + a 2-oxocarboxylate ⇌ 5-guanidino-2-oxopentanoate + a D-amino acid in the intracellular. D-Arginine:2-oxoglutarate aminotransferase (EC 2.6.1.21), encoded by daaA.
- D-ornithinium(1+) + a 2-oxocarboxylate ⇌ 5-amino-2-oxopentanoic acid zwitterion + a D-amino acid in the intracellular. D-Ornithine:2-oxoglutarate aminotransferase (EC 2.6.1.21), encoded by daaA.
- NH4(+) + 5-amino-2-oxopentanoic acid zwitterion + hydrogen peroxide ⇌ D-ornithinium(1+) + H2O + dioxygen in the intracellular. D-Ornithine:oxygen oxidoreductase (deaminating) (EC 1.4.3.3), encoded by daaA.